One subsystem of MAGs_co_8030 (ParkinsonLab/ChickenGIT_modeling), a genome-scale metabolic model of an organism or community that the file does not name: 3 reactions and 3 genes.

- H2O + ATP -> H+ + ADP + Phosphate in the cytosol. ATP phosphohydrolase (protein-secreting) (EC 7.6.2.2, 3.6.3.44), encoded by MAGs_co_8030_fna45_4807_6555 or MAGs_co_8030_fna10_6976_5552.
- NH3 + ATP + UTP -> 2 H+ + ADP + Phosphate + CTP in the cytosol. UTP:ammonia ligase(ADP-forming) (EC 6.3.4.2), encoded by MAGs_co_8030_fna112_1487_6.
- H2O + ATP + L-Glutamine + UTP -> 2 H+ + ADP + Phosphate + L-Glutamate + CTP in the cytosol. UTP:L-glutamine amido-ligase (ADP-forming) (EC 6.3.4.2), encoded by MAGs_co_8030_fna112_1487_6.

Genes: MAGs_co_8030_fna45_4807_6555, MAGs_co_8030_fna10_6976_5552, MAGs_co_8030_fna112_1487_6

Subsystem: UTP and CTP dephosphorylation II